Alanine and Aspartate Metabolism in Bacillus subtilis subsp. subtilis str. 168
Subsystem of pol1_transposed_filled_constrained (YahyaFarooqi/AntiGEM), a genome-scale metabolic model of Bacillus subtilis subsp. subtilis str. 168. It holds 4 reactions and 6 genes.
The model file names no subsystems; reactions are grouped by the subsystem or pathway that their identifiers have in BiGG, VMH, KEGG or MetaCyc, so a group may be only a fragment of its pathway.

reaction | equation | compartment | EC | gene rule | PMID
ALAR: Alanine racemase | L-Alanine <=> D-Alanine | cytosol | 5.1.1.1 | alrA | -
ALATA_L: L-alanine transaminase | 2-Oxoglutarate + L-Alanine <=> L-Glutamate + Pyruvate | cytosol | 2.6.1.2 | yugH | -
ASPTA: Aspartate transaminase | 2-Oxoglutarate + L-Aspartate <=> L-Glutamate + Oxaloacetate | cytosol | 2.6.1.1 | aspB | -
ASNS1: Asparagine synthase (glutamine-hydrolysing) | L-Aspartate + ATP + L-Glutamine + H2O => AMP + L-Asparagine + L-Glutamate + H+ + Diphosphate | cytosol | 6.3.5.4 | asnB or asnO or asnH | -